Selenoamino acid metabolism in an organism or community that the file does not name
Subsystem of SRR9220542.asm1 (Gibbons-Lab/2021_microbiome_course_data), a genome-scale metabolic model of an organism or community that the file does not name. It holds 4 reactions and 6 genes.
The model file names no subsystems; reactions are grouped by the subsystem or pathway that their identifiers have in BiGG, VMH, KEGG or MetaCyc, so a group may be only a fragment of its pathway.

1. Selenate adenylyltransferase, EC 2.7.7.4
   ATP + H+ + Selenate -> Adenylylselenate + Diphosphate  (cytosol)
   Genes: k141_133_96 or (k141_133_97 and k141_133_98)

2. Adenylyl-selenate kinase, EC 2.7.1.25
   Adenylylselenate + ATP -> 3'-Phosphoadenylylselenate + ADP + H+  (cytosol)
   Genes: k141_133_96 or (k141_133_97 and k141_133_98)

3. O3-Acetyl-L-serine acetate-lyase (adding hydrogen sulfide), cytosol, EC 2.5.1.47
   O-Acetyl-L-serine + Selenide -> Acetate + Selenocysteine  (cytosol)
   Genes: k141_302_12 or k141_302_18

4. Selenocysteine lyase (nadph)
   NADPH + Selenocysteine -> L-Alanine + NADP+ + Selenide  (cytosol)
   Genes: k141_207_16